One subsystem of AGORA2 Campylobacter jejuni subsp jejuni 110 21, a genome-scale metabolic model of Campylobacter jejuni subsp jejuni 110 21, version 2.01: 11 reactions and 2 genes.

1. adenosylcobinamide amidohydrolase, EC 3.5.1.90
   adenosyl-cobyric acid + 1-Aminopropan-2-ol ⇌ Adenosyl cobinamide + Water  (cytosol)
   Genes: WP_002858074.1
   MetaNetX MNXR81558

2. Adenosyl cobinamide kinase, EC 2.7.1.156
   Adenosyl cobinamide + ATP → Adenosyl cobinamide phosphate + ADP + proton  (cytosol)
   MetaNetX MNXR81559

3. Adenosyl cobinamide phosphate guanyltransferase, EC 2.7.1.156
   Adenosyl cobinamide phosphate + GTP + proton → Adenosine-GDP-cobinamide + Diphosphate  (cytosol)
   MetaNetX MNXR356

4. Adenosylcobalamin 5-phosphate synthase, EC 3.1.3.73
   Adenosine-GDP-cobinamide + N1-(alpha-D-ribosyl)-5,6-dimethylbenzimidazole → Adenosylcobalamin + GMP + proton  (cytosol)
   MetaNetX MNXR81563

5. Cobinamide adenyltransferase, EC 2.5.1.17
   ATP + Cobinamide + proton ⇌ Adenosyl cobinamide + triphosphate(5-)  (cytosol)
   MetaNetX MNXR81868

6. Oxygen Independent coproporphyrinogen-III oxidase, EC 1.3.99.22
   2 S-Adenosyl-L-methionine + Coproporphyrinogen III → 2 Carbon dioxide + 2 5-Deoxyadenosine + 2 L-methionine + Protoporphyrinogen IX  (cytosol)
   Genes: CJE3_RS08420
   MetaNetX MNXR1273

7. protoporphyrinogen oxidase (anaerobic), EC 1.3.3.4
   3 Fumarate + Protoporphyrinogen IX → Protoporphyrin + 3 Succinate  (cytosol)
   MetaNetX MNXR69778

8. alpha-ribazole 5-phosphate phosphatase, EC 3.1.3.-
   N1-(5-Phospho-alpha-D-ribosyl)-5,6-dimethylbenzimidazole + Water → hydrogenphosphate + N1-(alpha-D-ribosyl)-5,6-dimethylbenzimidazole  (cytosol)
   MetaNetX MNXR4671

9. uroporphyrinogen methyltransferase, EC 2.1.1.107
   2 S-Adenosyl-L-methionine + Uroporphyrinogen III → 2 S-Adenosyl-L-homocysteine + dihydrosirohydrochlorin + proton  (cytosol)
   MetaNetX MNXR5286

10. sirohydrochlorin dehydrogenase (NAD), EC 1.3.1.76, 2.1.1.107
   dihydrosirohydrochlorin + Nicotinamide adenine dinucleotide → proton + Nicotinamide adenine dinucleotide - reduced + sirohydrochlorin  (cytosol)
   MetaNetX MNXR69898

11. sirohydrochlorin ferrochelatase, EC 2.1.1.107, 1.3.1.76, 4.99.1.4
   Fe2+ + sirohydrochlorin → 3 proton + Siroheme  (cytosol)
   MetaNetX MNXR69900

Subsystem: Vitamin B12 metabolism